Path2Models BMID000000141312: Ubiquinone and other terpenoid-quinone biosynthesis
Organism: Metallosphaera cuprina (strain Ar-4)
9 reactions and 11 genes.
The model assigns no subsystems; reactions are grouped by the KEGG pathway of their KEGG reaction, so a group may be only a fragment of its pathway. Arrows are two-way because the pipeline did not curate directions.

1. 4-hydroxy-3-polyprenylbenzoate carboxy-lyase (MNXR59754_i), EC 4.1.1.-
   H(+) + 4-Hydroxy-3-polyprenylbenzoate <-> CO(2) + 2-Polyprenylphenol  (intracellular)
   Genes: MCUP_RS00460 or MCUP_RS02710

2. 3-octaprenyl-4-hydroxybenzoate carboxy-lyase (MNXR3978_i), EC 4.1.1.-
   H(+) + 4-hydroxy-3-octaprenylbenzoate <-> CO(2) + 2-octaprenylphenol  (intracellular)
   Genes: MCUP_RS00460 or MCUP_RS02710 or MetaCyc_GHTI_90_MONOMER or MetaCyc_GHTI_547_MONOMER

3. R06859 (MNXR60302_i), EC 2.1.1.163
   H(+) + Phylloquinone + S-adenosyl-L-homocysteine <-> S-adenosyl-L-methionine + demethylphylloquinone  (intracellular)
   Genes: MCUP_RS04915

4. S-adenosyl-L-methione:demethylmenaquinone methyltransferase (MNXR59755_i), EC 2.1.1.163
   H(+) + S-adenosyl-L-homocysteine + Menaquinone <-> S-adenosyl-L-methionine + 2-Demethylmenaquinone  (intracellular)
   Genes: MCUP_RS04915

5. R08774 (MNXR60917_i), EC 2.1.1.201
   S-adenosyl-L-homocysteine + 2-Polyprenyl-3-methyl-6-methoxy-1,4-benzoquinone <-> S-adenosyl-L-methionine + 2-Polyprenyl-6-methoxy-1,4-benzoquinone  (intracellular)
   Genes: MCUP_RS04915

6. methyltransferase (MNXR56039_i), EC 2.1.1.163, 2.1.1.201
   H(+) + S-adenosyl-L-homocysteine + 2-Octaprenyl-3-methyl-6-methoxy-1,4-benzoquinone <-> S-adenosyl-L-methionine + 6-methoxy-2-octaprenyl-1,4-benzoquinone  (intracellular)
   Genes: MCUP_RS04915

7. L-tyrosine:2-oxoglutarate aminotransferase (MNXR32524_i), EC 2.6.1.1, 2.6.1.5, 2.6.1.57, 2.6.1.9
   2-oxoglutarate + L-tyrosine zwitterion <-> 3-(4-hydroxyphenyl)pyruvate + L-glutamate  (intracellular)
   Genes: MCUP_RS02780 or MCUP_RS00555 or hisC or MetaCyc_GHTI_177_MONOMER

8. Polyisopentenylpyrolinate:4-hydroxybenzoate nonaprenyltransferase (MNXR59756_i), EC 2.5.1.-, 2.5.1.39
   H(+) + diphosphate(3-) + 4-Hydroxy-3-polyprenylbenzoate <-> 4-hydroxybenzoate + all-trans-Polyprenyl diphosphate  (intracellular)
   Genes: MCUP_RS00985 or MCUP_RS01800

9. all-trans-octaprenyl-diphosphate:4-hydroxybenzoate 3-octaprenyltransferase (MNXR55621_i), EC 2.5.1.-, 2.5.1.39
   4-hydroxybenzoate + all-trans-Octaprenyl diphosphate <-> diphosphate(3-) + 4-hydroxy-3-octaprenylbenzoate  (intracellular)
   Genes: MCUP_RS00985 or MCUP_RS01800